R_gnavus (DriesClose/Validation-PaRMMoSaHN): octanoyl-[acyl-carrier protein] biosynthesis (mitochondria, yeast)
Organism: an organism or community that the file does not name
47 reactions and 9 genes.

1. (3R)-3-Hydroxybutanoyl-[acyl-carrier-protein] hydro-lyase (rxn05329_c0), EC 4.2.1.59, 4.2.1.58, 4.2.1.60, 4.2.1.61
   (R)-3-Hydroxybutanoyl-[acyl-carrier protein] -> H2O + But-2-enoyl-[acyl-carrier protein]  (cytosol)
   Genes: BPNJPA_01095

2. 3-hydroxyacyl-[acyl-carrier-protein] dehydratase (n-C4:0) (rxn07981_c0), EC 4.2.1.59, 4.2.1.58, 4.2.1.60, 4.2.1.61
   (R)-3-Hydroxyacyl-[acyl-carrier protein] <-> H2O + But-2-enoyl-[acyl-carrier protein]  (cytosol)
   Genes: BPNJPA_01095

3. (3R)-3-Hydroxybutanoyl-[acyl-carrier-protein] hydro-lyase (rxn05330_c0), EC 2.3.1.85, 2.3.1.86
   D-3-Hydroxyhexanoyl-[acp] <-> H2O + (2E)-Hexenoyl-[acp]  (cytosol)
   Genes: BPNJPA_01095 or BPNJPA_01110 or BPNJPA_01115 or BPNJPA_11620 or BPNJPA_12685

4. Hexanoyl-[acyl-carrier protein]:oxoacyl- and enoyl-reducing and thioester-hydrolysing) (rxn05357_c0), EC 2.3.1.86, 2.3.1.85
   H+ + NADPH + (2E)-Hexenoyl-[acp] -> NADP + Hexanoyl-ACP  (cytosol)
   Genes: BPNJPA_01110 or BPNJPA_01120 or BPNJPA_11620 or BPNJPA_12685

5. hexanoyl-[acyl-carrier protein]:malonyl-[acyl-carrier-protein] C-acyltransferase (decarboxylating) (rxn05350_c0), EC 2.3.1.179, 2.3.1.41
   H+ + Hexanoyl-ACP + Malonyl-acyl-carrierprotein- -> CO2 + 3-oxooctanoyl-acp + ACP  (cytosol)
   Genes: BPNJPA_01105 or BPNJPA_01110 or BPNJPA_01115 or BPNJPA_01130 or BPNJPA_11620 or BPNJPA_12685

6. (3R)-3-Hydroxyoctanoyl-[acyl-carrier-protein]:NADP+ oxidoreductase (rxn05341_c0), EC 2.3.1.85, 2.3.1.86
   NADP + (R)-3-Hydroxyoctanoyl-[acyl-carrier protein] <-> H+ + NADPH + 3-oxooctanoyl-acp  (cytosol)
   Genes: BPNJPA_01110 or BPNJPA_01115 or BPNJPA_11620 or BPNJPA_12635 or BPNJPA_12685

7. (3R)-3-Hydroxypalmitoyl-[acyl-carrier-protein] hydro-lyase (rxn05332_c0), EC 2.3.1.85, 2.3.1.86
   R-3-hydroxypalmitoyl-acyl-carrierprotein- <-> H2O + (2E)-Hexadecenoyl-[acp]  (cytosol)
   Genes: BPNJPA_01095 or BPNJPA_01110 or BPNJPA_01115 or BPNJPA_11620 or BPNJPA_12685

8. trans hexadecenoyl-[acp] reductase (NADPH, B-specific) (rxn08393_c0), EC 1.3.1.10, 1.3.1.104, 1.3.1.39
   H+ + NADPH + (2E)-Hexadecenoyl-[acp] <-> NADP + Palmitoyl-ACP  (cytosol)
   Genes: BPNJPA_01120

9. 3-oxoacyl-[acyl-carrier-protein] synthase (n-C18:0) (rxn08001_c0), EC 2.3.1.179, 2.3.1.41
   H+ + Malonyl-acyl-carrierprotein- + Palmitoyl-ACP -> CO2 + ACP + 3-Oxooctadecanoyl-[acyl-carrier protein]  (cytosol)
   Genes: BPNJPA_01105

10. 3-oxoacyl-[acyl-carrier-protein] reductase (n-C18:0) (rxn07992_c0), EC 1.1.1.100
   H+ + NADPH + 3-Oxooctadecanoyl-[acyl-carrier protein] <-> NADP + R-3-Hydroxyoctadecanoyl-acyl-carrierprotein-  (cytosol)
   Genes: BPNJPA_01110 or BPNJPA_12635

11. 3-hydroxyacyl-[acyl-carrier-protein] dehydratase (n-C18:0) (rxn07979_c0), EC 4.2.1.59, 4.2.1.58, 4.2.1.60, 4.2.1.61
   R-3-Hydroxyoctadecanoyl-acyl-carrierprotein- -> H2O + trans-octadec-2-enoyl-[acyl-carrier protein]  (cytosol)
   Genes: BPNJPA_01095

12. (3R)-3-Hydroxybutanoyl-[acyl-carrier-protein] hydro-lyase (rxn05334_c0), EC 2.3.1.85, 2.3.1.86
   (R)-3-Hydroxyoctanoyl-[acyl-carrier protein] -> H2O + (2E)-Octenoyl-[acp]  (cytosol)
   Genes: BPNJPA_01095 or BPNJPA_01110 or BPNJPA_01115 or BPNJPA_11620 or BPNJPA_12685

13. Octanoyl-[acyl-carrier protein]:malonyl-CoA C-acyltransferase(decarboxylating, oxoacyl- and enoyl-reducing and thioester-hydrolysing) (rxn05352_c0), EC 2.3.1.86, 2.3.1.85
   H+ + NADPH + (2E)-Octenoyl-[acp] -> NADP + Octanoyl-ACP  (cytosol)
   Genes: BPNJPA_01110 or BPNJPA_01120 or BPNJPA_11620 or BPNJPA_12685

14. Octanoyl-[acyl-carrier protein]:malonyl-[acyl-carrier-protein] C-acyltransferase (decarboxylating) (rxn05343_c0), EC 2.3.1.179, 2.3.1.41
   H+ + Octanoyl-ACP + Malonyl-acyl-carrierprotein- -> CO2 + 3-oxodecanoyl-acp + ACP  (cytosol)
   Genes: BPNJPA_01105 or BPNJPA_01110 or BPNJPA_01115 or BPNJPA_01130 or BPNJPA_11620 or BPNJPA_12685

15. (3R)-3-Hydroxydecanoyl-[acyl-carrier-protein]:NADP+ oxidoreductase (rxn05338_c0), EC 2.3.1.85, 2.3.1.86
   H+ + NADPH + 3-oxodecanoyl-acp -> NADP + (R)-3-Hydroxydecanoyl-[acyl-carrier protein]  (cytosol)
   Genes: BPNJPA_01110 or BPNJPA_01115 or BPNJPA_11620 or BPNJPA_12635 or BPNJPA_12685

16. (3R)-3-Hydroxybutanoyl-[acyl-carrier-protein] hydro-lyase (rxn05333_c0), EC 2.3.1.85, 2.3.1.86
   (R)-3-Hydroxydecanoyl-[acyl-carrier protein] <-> H2O + (2E)-Decenoyl-[acp]  (cytosol)
   Genes: BPNJPA_01095 or BPNJPA_01110 or BPNJPA_01115 or BPNJPA_11620 or BPNJPA_12685

17. (3R)-3-Hydroxypalmitoyl-[acyl-carrier-protein] hydro-lyase (rxn05335_c0), EC 2.3.1.85, 2.3.1.86
   HMA <-> H2O + (2E)-Tetradecenoyl-[acp]  (cytosol)
   Genes: BPNJPA_01095 or BPNJPA_01110 or BPNJPA_01115 or BPNJPA_11620 or BPNJPA_12685

18. (3R)-3-Hydroxypalmitoyl-[acyl-carrier-protein]:NADP+ oxidoreductase (rxn05336_c0), EC 2.3.1.85, 2.3.1.86
   NADP + R-3-hydroxypalmitoyl-acyl-carrierprotein- <-> H+ + NADPH + 3-oxohexadecanoyl-acp  (cytosol)
   Genes: BPNJPA_01110 or BPNJPA_01115 or BPNJPA_11620 or BPNJPA_12635 or BPNJPA_12685

19. (3R)-3-Hydroxyhexanoyl-[acyl-carrier-protein]:NADP+ oxidoreductase (rxn05337_c0), EC 2.3.1.85, 2.3.1.86
   NADP + D-3-Hydroxyhexanoyl-[acp] <-> H+ + NADPH + 3-Oxohexanoyl-[acp]  (cytosol)
   Genes: BPNJPA_01110 or BPNJPA_01115 or BPNJPA_11620 or BPNJPA_12635 or BPNJPA_12685

20. (3R)-3-Hydroxybutanoyl-[acyl-carrier protein]:NADP+ oxidoreductase (rxn05339_c0), EC 2.3.1.85, 2.3.1.86
   NADP + (R)-3-Hydroxybutanoyl-[acyl-carrier protein] <-> H+ + NADPH + Acetoacetyl-ACP  (cytosol)
   Genes: BPNJPA_01110 or BPNJPA_01115 or BPNJPA_11620 or BPNJPA_12635 or BPNJPA_12685

21. (3R)-3-Hydroxydodecanoyl-[acyl-carrier-protein]:NADP+ oxidoreductase (rxn05340_c0), EC 2.3.1.85, 2.3.1.86
   NADP + D-3-Hydroxydodecanoyl-[acp] <-> H+ + NADPH + 3-oxododecanoyl-acp  (cytosol)
   Genes: BPNJPA_01110 or BPNJPA_01115 or BPNJPA_11620 or BPNJPA_12635 or BPNJPA_12685

22. (3R)-3-Hydroxytetradecanoyl-[acyl-carrier-protein]:NADP+ oxidoreductase (rxn05342_c0), EC 2.3.1.85, 2.3.1.86
   NADP + HMA <-> H+ + NADPH + 3-oxotetradecanoyl-acp  (cytosol)
   Genes: BPNJPA_01110 or BPNJPA_01115 or BPNJPA_11620 or BPNJPA_12635 or BPNJPA_12685

23. Tetradecanoyl-[acyl-carrier protein]:malonyl-[acyl-carrier-protein] C-acyltransferase (decarboxylating) (rxn05344_c0), EC 2.3.1.179, 2.3.1.41
   H+ + Myristoyl-ACP + Malonyl-acyl-carrierprotein- -> CO2 + 3-oxohexadecanoyl-acp + ACP  (cytosol)
   Genes: BPNJPA_01105 or BPNJPA_01110 or BPNJPA_01115 or BPNJPA_01130 or BPNJPA_11620 or BPNJPA_12685

24. butyryl-[acyl-carrier protein]:malonyl-[acyl-carrier-protein] C-acyltransferase (decarboxylating) (rxn05346_c0), EC 2.3.1.179, 2.3.1.41
   H+ + Butyryl-ACP + Malonyl-acyl-carrierprotein- -> CO2 + 3-Oxohexanoyl-[acp] + ACP  (cytosol)
   Genes: BPNJPA_01105 or BPNJPA_01110 or BPNJPA_01115 or BPNJPA_01130 or BPNJPA_11620 or BPNJPA_12685

25. Acyl-[acyl-carrier-protein]:malonyl-[acyl-carrier-protein] C-acyltransferase (decarboxylating) (rxn05347_c0), EC 2.3.1.179, 2.3.1.41
   H+ + Malonyl-acyl-carrierprotein- + Acetyl-ACP -> CO2 + Acetoacetyl-ACP + ACP  (cytosol)
   Genes: BPNJPA_01105 or BPNJPA_01110 or BPNJPA_01115 or BPNJPA_01130 or BPNJPA_11620 or BPNJPA_12685

26. Decanoyl-[acyl-carrier protein]:malonyl-[acyl-carrier-protein] C-acyltransferase (decarboxylating) (rxn05348_c0), EC 2.3.1.179, 2.3.1.41
   H+ + Decanoyl-ACP + Malonyl-acyl-carrierprotein- -> CO2 + 3-oxododecanoyl-acp + ACP  (cytosol)
   Genes: BPNJPA_01105 or BPNJPA_01110 or BPNJPA_01115 or BPNJPA_01130 or BPNJPA_11620 or BPNJPA_12685

27. Dodecanoyl-[acyl-carrier protein]: malonyl-CoA C-acyltransferase(decarboxylating, oxoacyl- and enoyl-reducing and thioester-hydrolysing) (rxn05355_c0), EC 2.3.1.86, 2.3.1.85
   H+ + NADPH + (2E)-Dodecenoyl-[acp] -> NADP + Dodecanoyl-ACP  (cytosol)
   Genes: BPNJPA_01110 or BPNJPA_01120 or BPNJPA_11620 or BPNJPA_12685

28. dodecanoyl-[acyl-carrier-protein]:malonyl-[acyl-carrier-protein] C-acyltransferase (decarboxylating) (rxn05345_c0), EC 2.3.1.179, 2.3.1.41
   H+ + Dodecanoyl-ACP + Malonyl-acyl-carrierprotein- -> CO2 + 3-oxotetradecanoyl-acp + ACP  (cytosol)
   Genes: BPNJPA_01105 or BPNJPA_01110 or BPNJPA_01115 or BPNJPA_01130 or BPNJPA_11620 or BPNJPA_12685

29. Acyl-[acyl-carrier protein]:NADP+ oxidoreductase (A-specific) (rxn05995_c0), EC 1.3.1.10, 1.3.1.104, 1.3.1.39
   H+ + NADPH + trans-2,3-Dehydroacyl-[acyl-carrier protein] -> NADP + Acyl-[acyl-carrier protein]  (cytosol)
   Genes: BPNJPA_01120

30. (3R)-3-Hydroxypalmitoyl-[acyl-carrier protein] hydro-lyase (rxn06698_c0), EC 4.2.1.59, 4.2.1.58, 4.2.1.60, 4.2.1.61
   R-3-hydroxypalmitoyl-acyl-carrierprotein- <-> H2O + 2-Hexadecenoyl-[acyl-carrier protein]  (cytosol)
   Genes: BPNJPA_01095

31. 3-oxoacyl-[acyl-carrier-protein] synthase (n-C12:1) (rxn07997_c0), EC 2.3.1.179, 2.3.1.41
   H+ + Malonyl-acyl-carrierprotein- + cis-dec-3-enoyl-[acyl-carrier protein] -> CO2 + ACP + 3-oxo-cis-dodec-5-enoyl-[acyl-carrier protein]  (cytosol)
   Genes: BPNJPA_01105

32. 3-oxoacyl-[acyl-carrier-protein] reductase (n-C12:1) (rxn07987_c0), EC 1.1.1.100
   H+ + NADPH + 3-oxo-cis-dodec-5-enoyl-[acyl-carrier protein] <-> NADP + (R)-3-hydroxy-cis-dodec-5-enoyl-[acyl-carrier protein]  (cytosol)
   Genes: BPNJPA_01110 or BPNJPA_12635

33. 3-hydroxyacyl-[acyl-carrier-protein] dehydratase (n-C12:1) (rxn07976_c0), EC 4.2.1.59, 4.2.1.58, 4.2.1.60, 4.2.1.61
   (R)-3-hydroxy-cis-dodec-5-enoyl-[acyl-carrier protein] -> H2O + trans-3-cis-5-dodecenoyl-[acyl-carrier protein]  (cytosol)
   Genes: BPNJPA_01095

34. 3-oxoacyl-[acyl-carrier-protein] synthase (n-C14:1) (rxn07998_c0), EC 2.3.1.179, 2.3.1.41
   H+ + Malonyl-acyl-carrierprotein- + cis-dodec-5-enoyl-[acyl-carrier protein] -> CO2 + ACP + 3-oxo-cis-myristol-7-eoyl-[acyl-carrier protein]  (cytosol)
   Genes: BPNJPA_01105

35. 3-oxoacyl-[acyl-carrier-protein] reductase (n-C14:1) (rxn07989_c0), EC 1.1.1.100
   H+ + NADPH + 3-oxo-cis-myristol-7-eoyl-[acyl-carrier protein] <-> NADP + (R)-3-hydroxy-cis-myristol-7-eoyl-[acyl-carrier protein]  (cytosol)
   Genes: BPNJPA_01110 or BPNJPA_12635

36. 3-hydroxyacyl-[acyl-carrier-protein] dehydratase (n-C14:1) (rxn07977_c0), EC 4.2.1.59, 4.2.1.58, 4.2.1.60, 4.2.1.61
   (R)-3-hydroxy-cis-myristol-7-eoyl-[acyl-carrier protein] -> H2O + trans-3-cis-7-myristoleoyl-[acyl-carrier protein]  (cytosol)
   Genes: BPNJPA_01095

37. 3-oxoacyl-[acyl-carrier-protein] synthase (n-C16:1) (rxn08000_c0), EC 2.3.1.179, 2.3.1.41
   H+ + Malonyl-acyl-carrierprotein- + Tetradecenoyl-ACP -> CO2 + ACP + 3-oxo-cis-palm-9-eoyl-[acyl-carrier protein]  (cytosol)
   Genes: BPNJPA_01105

38. 3-oxoacyl-[acyl-carrier-protein] reductase (n-C16:1) (rxn07991_c0), EC 1.1.1.100
   H+ + NADPH + 3-oxo-cis-palm-9-eoyl-[acyl-carrier protein] <-> NADP + (R)-3-hydroxy-cis-palm-9-eoyl-[acyl-carrier protein]  (cytosol)
   Genes: BPNJPA_01110 or BPNJPA_12635

39. 3-hydroxyacyl-[acyl-carrier-protein] dehydratase (n-C16:1) (rxn07978_c0), EC 4.2.1.59, 4.2.1.58, 4.2.1.60, 4.2.1.61
   (R)-3-hydroxy-cis-palm-9-eoyl-[acyl-carrier protein] -> H2O + trans-3-cis-9-palmitoleoyl-[acyl-carrier protein]  (cytosol)
   Genes: BPNJPA_01095

40. 3-oxoacyl-[acyl-carrier-protein] synthase (n-C18:1) (rxn08002_c0), EC 2.3.1.179, 2.3.1.41
   H+ + Malonyl-acyl-carrierprotein- + Hexadecenoyl-ACP -> CO2 + ACP + 3-oxo-cis-vacc-11-enoyl-[acyl-carrier protein]  (cytosol)
   Genes: BPNJPA_01105

41. 3-oxoacyl-[acyl-carrier-protein] reductase (n-C18:1) (rxn07993_c0), EC 1.1.1.100
   H+ + NADPH + 3-oxo-cis-vacc-11-enoyl-[acyl-carrier protein] <-> NADP + (R)-3-hydroxy-cis-vacc-11-enoyl-[acyl-carrier protein]  (cytosol)
   Genes: BPNJPA_01110 or BPNJPA_12635

42. 3-hydroxyacyl-[acyl-carrier-protein] dehydratase (n-C18:1) (rxn07980_c0), EC 4.2.1.59, 4.2.1.58, 4.2.1.60, 4.2.1.61
   (R)-3-hydroxy-cis-vacc-11-enoyl-[acyl-carrier protein] -> H2O + trans-3-cis-11-vacceoyl-[acyl-carrier protein]  (cytosol)
   Genes: BPNJPA_01095

43. b-ketoacyl synthetase (Iso-C14:0) (rxn13667_c0), EC 2.3.1.179, 2.3.1.41
   12 H+ + 8 NADPH + 4 Malonyl-acyl-carrierprotein- + Iso-C6:0 ACP -> 4 H2O + 4 CO2 + 8 NADP + 4 ACP + Iso-C14:0 ACP  (cytosol)
   Genes: BPNJPA_01105

44. b-ketoacyl synthetase (Iso-C15:0) (rxn13668_c0), EC 2.3.1.179, 2.3.1.41
   12 H+ + 8 NADPH + 4 Malonyl-acyl-carrierprotein- + Iso-C7:0 ACP -> 4 H2O + 4 CO2 + 8 NADP + 4 ACP + iso-C15:0 ACP  (cytosol)
   Genes: BPNJPA_01105

45. b-ketoacyl synthetase (C15:0) (rxn13669_c0), EC 2.3.1.179, 2.3.1.41
   15 H+ + 10 NADPH + 5 Malonyl-acyl-carrierprotein- + Fatty Acid (n-C5:0 ACP) -> 5 H2O + 5 CO2 + 10 NADP + 5 ACP + pentadecanoyl-ACP (n-C15:0ACP)  (cytosol)
   Genes: BPNJPA_01105

46. b-ketoacyl synthetase (Iso-C16:0) (rxn13671_c0), EC 2.3.1.179, 2.3.1.41
   15 H+ + 10 NADPH + 5 Malonyl-acyl-carrierprotein- + Iso-C6:0 ACP -> 5 H2O + 5 CO2 + 10 NADP + 5 ACP + Iso-C16:0 ACP  (cytosol)
   Genes: BPNJPA_01105

47. b-ketoacyl synthetase (C17:0) (rxn13673_c0), EC 2.3.1.179, 2.3.1.41
   18 H+ + 12 NADPH + 6 Malonyl-acyl-carrierprotein- + Fatty Acid (n-C5:0 ACP) -> 6 H2O + 6 CO2 + 12 NADP + 6 ACP + heptadecanoyl-ACP (n-C17:0ACP)  (cytosol)
   Genes: BPNJPA_01105